synechococcus_standard_minmedia (Robaina/cgem_galapagos): Nitrogen metabolism
Organism: Synechococcus elongatus PCC 7942 = FACHB-805
3 reactions and 1 gene.
The model file names no subsystems; reactions are grouped by the subsystem or pathway that their identifiers have in BiGG, VMH, KEGG or MetaCyc, so a group may be only a fragment of its pathway.

1. Cyanate lyase
   Cyanate + H+ + HCO3- -> Carbamate + CO2  (cytosol)
   Genes: None

2. Nitrite reductase (ferredoxin)
   2 Reduced ferredoxin + 2 H+ + Nitrate -> 2 Oxidized ferredoxin + H2O + Nitrite  (cytosol)
   Genes: None

3. Nitrite reductase (ferredoxin)
   6 Reduced ferredoxin + 8 H+ + Nitrite -> 6 Oxidized ferredoxin + 2 H2O + ammonium ion  (cytosol)
   Genes: None